# Biotin metabolism - Salmonella enterica subsp. enterica serovar Typhimurium var. 5- CFSAN001921
KEGG pathway setc00780
Organism: Salmonella enterica subsp. enterica serovar Typhimurium var. 5- CFSAN001921 (Prokaryotes > Bacteria > Enterobacteria > Salmonella)
Projected from a reference pathway through KEGG orthologs, so not all of it need apply to this organism.
Class: Metabolism > Metabolism of cofactors and vitamins

[Pimeloyl-ACP biosynthesis, BioC-BioH pathway, malonyl-ACP => pimeloyl-ACP (module M00572, complete in this genome)]
1) Malonyl-[acyl-carrier protein] => Malonyl-[acp] methyl ester. S-Adenosyl-L-methionine + Malonyl-[acyl-carrier protein] <=> S-Adenosyl-L-homocysteine + Malonyl-[acp] methyl ester (R09543, EC 2.1.1.197). Catalysed by malonyl-CoA O-methyltransferase: CFSAN001921_13045.
2) Malonyl-[acp] methyl ester => 3-Ketoglutaryl-[acp] methyl ester. Malonyl-[acp] methyl ester + Malonyl-[acyl-carrier protein] <=> 3-Ketoglutaryl-[acp] methyl ester + CO2 + Acyl-carrier protein (R10115, EC 2.3.1.179, 2.3.1.41). Catalysed by 3-oxoacyl-[acyl-carrier-protein] synthase I: CFSAN001921_04895; 3-oxoacyl-[acyl-carrier-protein] synthase II: CFSAN001921_11190.
3) 3-Ketoglutaryl-[acp] methyl ester => 3-Hydroxyglutaryl-[acp] methyl ester. 3-Ketoglutaryl-[acp] methyl ester + NADPH + H+ <=> 3-Hydroxyglutaryl-[acp] methyl ester + NADP+ (R10116, EC 1.1.1.100). Catalysed by 3-oxoacyl-[acyl-carrier protein] reductase: fabG (CFSAN001921_11200).
4) 3-Hydroxyglutaryl-[acp] methyl ester => Enoylglutaryl-[acp] methyl ester. 3-Hydroxyglutaryl-[acp] methyl ester <=> Enoylglutaryl-[acp] methyl ester + H2O (R10117, EC 4.2.1.59). Catalysed by 3-hydroxyacyl-[acyl-carrier-protein] dehydratase: CFSAN001921_16270.
5) Enoylglutaryl-[acp] methyl ester => Glutaryl-[acp] methyl ester. Enoylglutaryl-[acp] methyl ester + NADPH + H+ <=> Glutaryl-[acp] methyl ester + NADP+ (R10118, EC 1.3.1.10). Catalysed by enoyl-[acyl-carrier protein] reductase I: CFSAN001921_08595.
6) Glutaryl-[acp] methyl ester => 3-Ketopimeloyl-[acp] methyl ester. Glutaryl-[acp] methyl ester + Malonyl-[acyl-carrier protein] <=> 3-Ketopimeloyl-[acp] methyl ester + CO2 + Acyl-carrier protein (R10119, EC 2.3.1.179, 2.3.1.41). Catalysed by 3-oxoacyl-[acyl-carrier-protein] synthase I: CFSAN001921_04895; 3-oxoacyl-[acyl-carrier-protein] synthase II: CFSAN001921_11190.
7) 3-Ketopimeloyl-[acp] methyl ester => 3-Hydroxypimeloyl-[acp] methyl ester. 3-Ketopimeloyl-[acp] methyl ester + NADPH + H+ <=> 3-Hydroxypimeloyl-[acp] methyl ester + NADP+ (R10120, EC 1.1.1.100). Catalysed by 3-oxoacyl-[acyl-carrier protein] reductase: fabG.
8) 3-Hydroxypimeloyl-[acp] methyl ester => Enoylpimeloyl-[acp] methyl ester. 3-Hydroxypimeloyl-[acp] methyl ester <=> Enoylpimeloyl-[acp] methyl ester + H2O (R10121, EC 4.2.1.59). Catalysed by 3-hydroxyacyl-[acyl-carrier-protein] dehydratase: CFSAN001921_16270.
9) Enoylpimeloyl-[acp] methyl ester => Pimeloyl-[acyl-carrier protein] methyl ester. Enoylpimeloyl-[acp] methyl ester + NADPH + H+ <=> Pimeloyl-[acyl-carrier protein] methyl ester + NADP+ (R10122, EC 1.3.1.10). Catalysed by enoyl-[acyl-carrier protein] reductase I: CFSAN001921_08595.
10) Pimeloyl-[acyl-carrier protein] methyl ester => Pimeloyl-[acyl-carrier protein]. Pimeloyl-[acyl-carrier protein] methyl ester + H2O <=> Pimeloyl-[acyl-carrier protein] + Methanol (R09725, EC 3.1.1.85). Catalysed by pimeloyl-[acyl-carrier protein] methyl ester esterase: CFSAN001921_22900.

[Biotin biosynthesis, pimeloyl-ACP/CoA => biotin (module M00123, complete in this genome)]
1) Pimeloyl-[acyl-carrier protein] => 8-Amino-7-oxononanoate. Pimeloyl-[acyl-carrier protein] + L-Alanine <=> 8-Amino-7-oxononanoate + Acyl-carrier protein + CO2 (R10124, EC 2.3.1.47). Catalysed by 8-amino-7-oxononanoate synthase: CFSAN001921_13050.
2) New starting compound: Pimeloyl-CoA => 8-Amino-7-oxononanoate. Pimeloyl-CoA + L-Alanine <=> 8-Amino-7-oxononanoate + CoA + CO2 (R03210, EC 2.3.1.47). Catalysed by 8-amino-7-oxononanoate synthase: CFSAN001921_13050.
3) 8-Amino-7-oxononanoate => 7,8-Diaminononanoate. S-Adenosyl-L-methionine + 8-Amino-7-oxononanoate <=> S-Adenosyl-4-methylthio-2-oxobutanoate + 7,8-Diaminononanoate (R03231, EC 2.6.1.62). Catalysed by adenosylmethionine---8-amino-7-oxononanoate aminotransferase: CFSAN001921_13060.
4) 7,8-Diaminononanoate => Dethiobiotin. ATP + 7,8-Diaminononanoate + CO2 <=> ADP + Orthophosphate + Dethiobiotin (R03182, EC 6.3.3.3). Catalysed by dethiobiotin synthetase: CFSAN001921_09685, bioD (CFSAN001921_13040).
5) Dethiobiotin => Biotin. Dethiobiotin + Sulfur donor + 2 S-Adenosyl-L-methionine + 2 e- + 2 H+ <=> Biotin + 2 L-Methionine + 2 5'-Deoxyadenosine (R01078, EC 2.8.1.6). Catalysed by biotin synthase: CFSAN001921_13055.

[Further reactions]
  8-Amino-7-(carboxyamino)nonanoate => Dethiobiotin. 8-Amino-7-(carboxyamino)nonanoate + ATP <=> Dethiobiotin + ADP + Orthophosphate (R12934, EC 6.3.3.3). Catalysed by dethiobiotin synthetase: CFSAN001921_09685, bioD.
  Biotin => Biotinyl-5'-AMP. ATP + Biotin <=> Diphosphate + Biotinyl-5'-AMP (R01074, EC 6.3.4.15). Catalysed by BirA family transcriptional regulator, biotin operon repressor / biotin---[acetyl-CoA-carboxylase] ligase: CFSAN001921_19730.
  Biotinyl-5'-AMP => Holo-[carboxylase]. Biotinyl-5'-AMP + Apo-[carboxylase] <=> AMP + Holo-[carboxylase] (R05145, EC 6.3.4.15). Catalysed by BirA family transcriptional regulator, biotin operon repressor / biotin---[acetyl-CoA-carboxylase] ligase: CFSAN001921_19730.
  Biotin sulfoxide => Biotin. Biotin sulfoxide + NADPH + H+ <=> Biotin + NADP+ + H2O (R10127, EC 1.-.-.-). Catalysed by biotin/methionine sulfoxide reductase: bisC (CFSAN001921_22225).

[Modules complete in this genome]
  Biotin biosynthesis, pimeloyl-ACP/CoA => biotin (M00123)
  Pimeloyl-ACP biosynthesis, BioC-BioH pathway, malonyl-ACP => pimeloyl-ACP (M00572)
